AGORA2 Escherichia coli 2848050: Unassigned
Organism: Escherichia coli 2848050
5 reactions and 8 genes.

1. Propanoate:CoA ligase (AMP-forming) irreversible (r0318i)
   ATP + H+ + Propionate → Propinol adenylate + Diphosphate  (cytosol)
   Genes: EC2848050_RS22545 or WP_001717103.1

2. Propinol Adenylate:Coa Ligase (AMP-Forming) Ec:6.2.1.17 Ec:6.2.1.1 (r0220)
   Propinol adenylate + CoA ⇌ AMP + H+ + Propanoyl-CoA  (cytosol)
   Genes: EC2848050_RS22545 or WP_001717103.1

3. ATP:(R)-Glycerate 3-Phosphotransferase Ec:2.7.1.31 (r0339)
   ATP + D-glycerate → 3-Phospho-D-glycerate + ADP + H+  (cytosol)
   Genes: (EC2848050_RS02940 or WP_000706355.1) or (EC2848050_RS09105 or WP_000789751.1 or EC2848050_RS13645)

4. Isocitrate:NADP+ Oxidoreductase (Decarboxylating) Ec:1.1.1.42 (r0422)
   Isocitrate + NADP+ ⇌ oxalatosuccinate(3-) + H+ + NADPH  (cytosol)
   Genes: EC2848050_RS06710

5. Oxalosuccinate:NADP+ Oxidoreductase (Decarboxylating) Ec:1.1.1.42 (r0082)
   oxalatosuccinate(3-) + H+ → 2-Oxoglutarate + CO2  (cytosol)
   Genes: EC2848050_RS06710